SGB_021 (petemeng/metagenomics-best-practices): pyruvate fermentation to ethanol III
Organism: an organism or community that the file does not name
20 reactions and 2 genes.

reaction | equation | compartment | EC | gene rule | PMID
Ethanol:NAD+ oxidoreductase | NAD + Ethanol ⇌ H+ + NADH + Acetaldehyde | cytosol | 1.1.1.1 | SGB_021__k141_46679_16 | -
acetaldehyde:NAD+ oxidoreductase (CoA-acetylating) | NAD + CoA + Acetaldehyde ⇌ H+ + NADH + Acetyl-CoA | cytosol | 1.2.1.10 | SGB_021__k141_22354_7 | -
Glycerol:NAD+ oxidoreductase | NAD + Glycerol ⇌ H+ + NADH + D-Glyceraldehyde | cytosol | 1.1.1.1 | SGB_021__k141_46679_16 | -
butanal:NAD+ oxidoreductase (CoA-acylating) | NAD + CoA + Butanal ⇌ H+ + NADH + Butyryl-CoA | cytosol | 1.2.1.10 | SGB_021__k141_22354_7 | -
Retinol:NAD+ oxidoreductase | NAD + Retinol ⇌ H+ + NADH + Retinal | cytosol | 1.1.1.1 | SGB_021__k141_46679_16 | -
(R)-Mevalonate:NAD+ oxidoreductase | NADH + Mevaldate → NAD + Mevalonic acid | cytosol | 1.1.1.1 | SGB_021__k141_46679_16 | -
Propane-1,3-diol:NAD+ 1-oxidoreductase | H+ + NADH + Propanal ⇌ NAD + Optal | cytosol | 1.1.1.1 | SGB_021__k141_46679_16 | -
Phenylethylalcohol:NAD+ oxidoreductase | NAD + 2-phenylethanol ⇌ H+ + NADH + alpha-Tolualdehyde | cytosol | 1.1.1.1 | SGB_021__k141_46679_16 | -
4-Hydroxyphenylethanol:NAD+ oxidoreductase | NAD + Tyrosol ⇌ H+ + NADH + 4-Hydroxyphenylacetaldehyde | cytosol | 1.1.1.1 | SGB_021__k141_46679_16 | -
rxn03282 | NAD + 5beta-Cholestane-3alpha,7alpha,26-triol ⇌ H+ + NADH + 3alpha,7alpha-Dihydroxy-5beta-cholestan-26-al | cytosol | 1.1.1.1 | SGB_021__k141_46679_16 | -
3,4-Dihydroxyphenylethyleneglycol:NAD+ oxidoreductase | NAD + 3,4-Dihydroxyphenylethyleneglycol ⇌ H+ + NADH + 3,4-Dihydroxymandelaldehyde | cytosol | 1.1.1.1 | SGB_021__k141_46679_16 | -
3-Methylbutanol:NAD(P) oxidoreductase | NAD + Isoamyl alcohol ⇌ H+ + NADH + 3-Methylbutanal | cytosol | 1.1.1.1 | SGB_021__k141_46679_16 | -
1-hydroxymethylnaphthalene:NAD+ oxidoreductase | NAD + 1-Naphthalenemethanol ⇌ H+ + NADH + 1-Naphthaldehyde | cytosol | 1.1.1.1 | SGB_021__k141_46679_16 | -
(2-naphthyl)methanol:NAD+ oxidoreductase | NAD + (2-Naphthyl)methanol ⇌ H+ + NADH + 2-Naphthaldehyde | cytosol | 1.1.1.1 | SGB_021__k141_46679_16 | -
Trichloroethanol:NAD+ oxidoreductase | H+ + NADH + Chloral hydrate → H2O + NAD + Trichloroethanol | cytosol | 1.1.1.1 | SGB_021__k141_46679_16 | -
alcophosphamide:NAD+ oxidoreductase | H+ + NADH + Aldophosphamide ⇌ NAD + Alcophosphamide | cytosol | 1.1.1.1 | SGB_021__k141_46679_16 | -
2-phenyl-1,3-propanediol monocarbamate:NAD+ oxidoreductase | NAD + 2-Phenyl-1,3-propanediol monocarbamate ⇌ H+ + NADH + 3-Carbamoyl-2-phenylpropionaldehyde | cytosol | 1.1.1.1 | SGB_021__k141_46679_16 | -
4-hydroxy-5-phenyltetrahydro-1,3-oxazin-2-one:NAD+ oxidoreductase | NAD + 4-Hydroxy-5-phenyltetrahydro-1,3-oxazin-2-one ⇌ H+ + NADH + 5-Phenyl-1,3-oxazinane-2,4-dione | cytosol | 1.1.1.1 | SGB_021__k141_46679_16 | -
trans-3-Chloro-2-propene-1-ol:NAD+ oxidoreductase | NAD + trans-3-Chloro-2-propene-1-ol ⇌ H+ + NADH + 3-Chloroallyl aldehyde | cytosol | 1.1.1.1 | SGB_021__k141_46679_16 | -
cis-3-Chloro-2-propene-1-ol:NAD+ oxidoreductase | NAD + cis-3-Chloro-2-propene-1-ol ⇌ H+ + NADH + cis-3-Chloroallyl aldehyde | cytosol | 1.1.1.1 | SGB_021__k141_46679_16 | -